BPE_RA9 (Devlin-Moyer/macaw): L-isoleucine biosynthesis III
Organism: an organism or community that the file does not name
4 reactions and 16 genes.

reaction | equation | compartment | EC | gene rule | PMID
ACETOOHBUTSYN-RXN: pyruvate:2-oxobutanoate acetaldehydetransferase (decarboxylating);acetohydroxybutanoate synthase;(S)-2-aceto-2-hydroxybutanoate synthase | 2-oxobutanoate + H+ + pyruvate → (S)-2-aceto-2-hydroxybutanoate + CO2 | system | 2.2.1.6 | BP0467 or BP0773 or BP0784 or BP0789 or BP0790 or BP0860 or BP1538 or BP1860 or BP3453 | -
ACETOOHBUTREDUCTOISOM-RXN: (R)-2,3-dihydroxy-3-methylpentanoate isomeroreductase;2-aceto-2-hydroxy-butyrate:NADPH+ oxidoreductase (isomerizing) | (S)-2-aceto-2-hydroxybutanoate + NADPH + H+ → (R)-2,3-dihydroxy-3-methylpentanoate + NADP+ | system | 1.1.1.86 | BP0791 | -
DIHYDROXYMETVALDEHYDRAT-RXN: dihydroxy-acid dehydratase;2,3-dihydroxy-3-methylvalerate hydro-lyase;(R)-2,3-dihydroxy-3-methylpentanoate dehydratase | (R)-2,3-dihydroxy-3-methylpentanoate → (S)-3-methyl-2-oxopentanoate + H2O | system | 4.2.1.9 | BP0289 or BP3043 | -
BRANCHED-CHAINAMINOTRANSFERILEU-RXN: L-isoleucine:2-oxoglutarate aminotransferase;isoleucine transaminase;branched-chain-amino-acid aminotransferase | 2-oxoglutarate + L-isoleucine ⇌ (S)-3-methyl-2-oxopentanoate + L-glutamate | system | 2.6.1.42 | BP0103 or BP0769 or BP3398 or BP3571 | -